One subsystem of Path2Models BMID000000142501, a genome-scale metabolic model of Chlamydia trachomatis serovar G (strain G/11074): 13 reactions and 15 genes.
The model assigns no subsystems; reactions are grouped by the KEGG pathway of their KEGG reaction, so a group may be only a fragment of its pathway. Arrows are two-way because the pipeline did not curate directions.

1. UDP-N-acetylmuramoyl-L-alanyl-D-glutamyl-meso-2,6-diaminoheptanedioate:D-alanyl-D-alanine ligase(ADP-forming), EC 6.3.2.10, 6.3.2.15
   H(+) + UDP-N-acetylmuramoyl-L-alanyl-D-glutamyl-6-carboxy-L-lysyl-D-alanyl-D-alanine + ADP + phosphate ⇌ UDP-N-acetylmuramoyl-L-alanyl-D-gamma-glutamyl-meso-2,6-diaminoheptanedioate(4-) + ATP + D-alanyl-D-alanine  (intracellular)
   Genes: G11074_04005 or MetaCyc_GJU4_805_MONOMER

2. UDP-N-acetylmuramoyl-L-alanyl-D-glutamyl-L-lysine:alanyl-D-alanine ligase (ADP-forming), EC 6.3.2.10
   H(+) + ADP + UDP-N-acetyl-alpha-D-muramoyl-L-alanyl-gamma-D-glutamyl-L-lysyl-D-alanyl-D-alanine + phosphate ⇌ ATP + D-alanyl-D-alanine + UDP-N-acetylmuramoyl-L-alanyl-D-gamma-glutamyl-L-lysine(3-)  (intracellular)
   Genes: G11074_04005

3. D-alanine:D-alanine ligase (ADP-forming), EC 6.3.2.4
   H(+) + D-alanyl-D-alanine + ADP + phosphate ⇌ 2 D-alanine zwitterion + ATP  (intracellular)
   Genes: MetaCyc_GJU4_811_MONOMER

4. UDP-N-acetylmuramoyl-L-alanyl-D-glutamate:(L)-meso-2,6-diaminoheptanedioate gamma-ligase (ADP-forming), EC 6.3.2.13
   H(+) + UDP-N-acetylmuramoyl-L-alanyl-D-gamma-glutamyl-meso-2,6-diaminoheptanedioate(4-) + ADP + phosphate ⇌ ATP + meso-2,6-diaminopimelic acid dizwitterion + UDP-N-acetylmuramoyl-L-alanyl-D-glutamate(4-)  (intracellular)
   Genes: G11074_01380 or MetaCyc_GJU4_283_MONOMER

5. UDP-N-acetylmuramoyl-L-alanine:D-glutamate ligase(ADP-forming), EC 6.3.2.9
   H(+) + ADP + phosphate + UDP-N-acetylmuramoyl-L-alanyl-D-glutamate(4-) ⇌ UDP-N-acetylmuramoyl-L-alaninate(3-) + ATP + D-glutamate  (intracellular)
   Genes: G11074_04015 or MetaCyc_GJU4_807_MONOMER

6. UDP-N-acetylmuramate:L-alanine ligase (ADP-forming), EC 6.3.2.8
   H(+) + UDP-N-acetylmuramoyl-L-alaninate(3-) + ADP + phosphate ⇌ ATP + L-alanine zwitterion + UDP-N-acetyl-alpha-D-muramate  (intracellular)
   Genes: MetaCyc_GJU4_811_MONOMER

7. UDP-N-acetylmuramate:NADP+ oxidoreductase, EC 1.1.1.158
   H(+) + NADH(2-) + UDP-N-acetyl-3-O-(1-carboxylatovinyl)-alpha-D-glucosamine ⇌ UDP-N-acetyl-alpha-D-muramate + NAD(+)  (intracellular)
   Genes: G11074_04410

8. UDP-N-acetylmuramate:NADP+ oxidoreductase, EC 1.1.1.158
   H(+) + UDP-N-acetyl-3-O-(1-carboxylatovinyl)-alpha-D-glucosamine + NADPH ⇌ NADP(+) + UDP-N-acetyl-alpha-D-muramate  (intracellular)
   Genes: G11074_04410 or MetaCyc_GJU4_885_MONOMER

9. UDP-N-acetyl-D-glucosamine:N-acetyl-alpha-D-muramyl(oyl-L-Ala-gamma-D-Glu-L-Lys-D-Ala-D-Ala)-diphosphoundecaprenol 4-beta-N-acetylglucosaminlytransferase, EC 2.4.1.227
   H(+) + undecaprenyldiphosphonato-N-acetyl-(N-acetylglucosaminyl)muramoyl-L-alanyl-gamma-D-glutamyl-L-lysyl-D-alanyl-D-alanine + UDP ⇌ undecaprenyldiphosphonato-N-acetylmuramoyl-L-alanyl-D-gamma-glutamyl-L-lysyl-D-alanyl-D-alanine + UDP-N-acetyl-alpha-D-glucosamine(2-)  (intracellular)
   Genes: G11074_04030 or MetaCyc_GJU4_810_MONOMER

10. UDPMurAc(oyl-L-Ala-D-gamma-Glu-L-Lys-D-Ala-D-Ala):undecaprenyl-phosphate phospho-N-acetylmuramoyl-pentapeptide-transferase, EC 2.7.8.13
   undecaprenyldiphosphonato-N-acetylmuramoyl-L-alanyl-D-gamma-glutamyl-L-lysyl-D-alanyl-D-alanine + UMP(2-) ⇌ UDP-N-acetyl-alpha-D-muramoyl-L-alanyl-gamma-D-glutamyl-L-lysyl-D-alanyl-D-alanine + ditrans,octacis-undecaprenyl phosphate  (intracellular)
   Genes: G11074_04010

11. UDP-N-acetylmuramoyl-L-alanyl-gamma-D-glutamyl-meso-2,6-diaminopimeloyl-D-alanyl-D-alanine:undecaprenyl-phosphate phospho-N-acetylmuramoyl-pentapeptide-transferase, EC 2.7.8.13
   UDP-N-acetylmuramoyl-L-alanyl-D-glutamyl-6-carboxy-L-lysyl-D-alanyl-D-alanine + ditrans,octacis-undecaprenyl phosphate ⇌ N-acetylmuramoyl-L-alanyl-D-glutamyl-meso-2,6-diaminopimelyl-D-alanyl-D-alanine-diphosphoundecaprenol + UMP(2-)  (intracellular)
   Genes: G11074_04010 or MetaCyc_GJU4_806_MONOMER

12. UDP-N-acetyl-D-glucosamine:undecaprenyl-diphospho-N-acetylmuramoyl-L-alanyl-gamma-D-glutamyl-meso-2,6-diaminopimeloyl-D-alanyl-D-alanine 4-beta-N-acetylglucosaminlytransferase, EC 2.4.1.227
   H(+) + N-acetylmuramoyl-L-alanyl-D-glutamyl-meso-2,6-diaminopimelyl-D-alanyl-D-alanine-diphosphoundecaprenyl-N-acetylglucosamine + UDP ⇌ N-acetylmuramoyl-L-alanyl-D-glutamyl-meso-2,6-diaminopimelyl-D-alanyl-D-alanine-diphosphoundecaprenol + UDP-N-acetyl-alpha-D-glucosamine(2-)  (intracellular)
   Genes: G11074_04030 or MetaCyc_GJU4_810_MONOMER

13. Phosphoenolpyruvate:UDP-N-acetyl-D-glucosamine 1-carboxyvinyl-transferase, EC 2.5.1.7
   UDP-N-acetyl-alpha-D-glucosamine(2-) + phosphoenolpyruvate ⇌ UDP-N-acetyl-3-O-(1-carboxylatovinyl)-alpha-D-glucosamine + phosphate  (intracellular)
   Genes: G11074_02380 or MetaCyc_GJU4_482_MONOMER

Subsystem: Peptidoglycan biosynthesis